Cardiolipin Biosynthesis CL(i-13:0/14:0/i-15:0/a-17:0) (SMP0231534, PW233277)

Organism: Homo sapiens
Category: Metabolite Pathway / Metabolic

Description:
Cardiolipin (CL) is an important component of the inner mitochondrial membrane where it constitutes about 20% of the total lipid composition. It is essential for the optimal function of numerous enzymes that are involved in mitochondrial energy metabolism (Wikipedia). Cardiolipin biosynthesis occurs mainly in the mitochondria, but there also exists an alternative synthesis route for CDP-diacylglycerol that takes place in the endoplasmic reticulum. This second route may supplement this pathway. All membrane-localized enzymes are coloured dark green in the image. First, dihydroxyacetone phosphate (or glycerone phosphate) from glycolysis is used by the cytosolic enzyme glycerol-3-phosphate dehydrogenase [NAD(+)] to synthesize sn-glycerol 3-phosphate. Second, the mitochondrial outer membrane enzyme glycerol-3-phosphate acyltransferase esterifies an acyl-group to the sn-1 position of sn-glycerol 3-phosphate to form 1-acyl-sn-glycerol 3-phosphate (lysophosphatidic acid or LPA). Third, the enzyme 1-acyl-sn-glycerol-3-phosphate acyltransferase converts LPA into phosphatidic acid (PA or 1,2-diacyl-sn-glycerol 3-phosphate) by esterifying an acyl-group to the sn-2 position of the glycerol backbone. PA is then transferred to the inner mitochondrial membrane to continue cardiolipin synthesis. Fourth, magnesium-dependent phosphatidate cytidylyltransferase catalyzes the conversion of PA into CDP-diacylglycerol. Fifth, CDP-diacylglycerol--glycerol-3-phosphate 3-phosphatidyltransferase synthesizes phosphatidylglycerophosphate (PGP). Sixth, phosphatidylglycerophosphatase and protein-tyrosine phosphatase dephosphorylates PGP to form phosphatidylglycerol (PG). Last, cardiolipin synthase catalyzes the synthesis of cardiolipin by transferring a phosphatidyl group from a second CDP-diacylglycerol to PG. It requires a divalent metal cation cofactor.

Reactions among these elements:
1. Dihydroxyacetone phosphate + NADH => Glycerol 3-phosphate + NAD; catalyst: Glycerol-3-phosphate dehydrogenase [NAD(+)], cytoplasmic (GPD1)
2. Isotridecanoyl-CoA + Glycerol 3-phosphate => Coenzyme A + LysoPA(i-13:0/0:0); catalyst: Glycerol-3-phosphate acyltransferase (GPAM)

Proteins:
Glycerol-3-phosphate dehydrogenase [NAD(+)], cytoplasmic (GPD1, P21695); 1-Acyl-sn-glycerol-3-phosphate acyltransferase epsilon (AGPAT5, Q9NUQ2); Phosphatidate cytidylyltransferase 2 (CDS2, O95674); CDP-diacylglycerol--glycerol-3-phosphate 3-phosphatidyltransferase, mitochondrial (PGS1, Q32NB8); Phosphatidylglycerophosphatase and protein-tyrosine phosphatase 1 (PTPMT1, Q8WUK0); Cardiolipin synthase (CRLS1, Q9UJA2); Glycerol-3-phosphate acyltransferase

Genes in the diagram:
GPAM

Metabolites:
CDP-DG(i-15:0/a-17:0); Coenzyme A; Cytidine monophosphate; Cytidine triphosphate; Dihydroxyacetone phosphate; Glycerol 3-phosphate; Hydrogen Ion; Isotridecanoyl-CoA; LysoPA(i-13:0/0:0); NAD; NADH; PG(16:0/16:0); Phosphate; Pyrophosphate; Tetradecanoyl-CoA ; Water

References:
PMID 16678169, PMID 21173190, PMID 22409430, PMID 16460752, PMID 24549054, PMID 7772607, PMID 14702039, PMID 17974005